Cardiolipin Biosynthesis CL(a-15:0/18:0/i-18:0/19:0) (SMP0239822)

Organism: Homo sapiens
Category: Metabolite Pathway / Metabolic

Reactions among these elements
1. Dihydroxyacetone phosphate + NADH => Glycerol 3-phosphate + NAD; enzyme: Glycerol-3-phosphate dehydrogenase [NAD(+)], cytoplasmic (GPD1)

Proteins
Glycerol-3-phosphate dehydrogenase [NAD(+)], cytoplasmic (GPD1, P21695); 1-Acyl-sn-glycerol-3-phosphate acyltransferase epsilon (AGPAT5, Q9NUQ2); Phosphatidate cytidylyltransferase 2 (CDS2, O95674); CDP-diacylglycerol--glycerol-3-phosphate 3-phosphatidyltransferase, mitochondrial (PGS1, Q32NB8); Phosphatidylglycerophosphatase and protein-tyrosine phosphatase 1 (PTPMT1, Q8WUK0); Cardiolipin synthase (CRLS1, Q9UJA2); Glycerol-3-phosphate acyltransferase

Genes in the diagram
GPAM

Metabolites
Anteisopentadecanoyl-CoA; Coenzyme A; Cytidine monophosphate; Cytidine triphosphate; Dihydroxyacetone phosphate; Glycerol 3-phosphate; Hydrogen Ion; NAD; NADH; PG(16:0/16:0); Phosphate; Pyrophosphate; Stearoyl-CoA; Water

Description
Cardiolipin (CL) is an important component of the inner mitochondrial membrane where it constitutes about 20% of the total lipid composition. It is essential for the optimal function of numerous enzymes that are involved in mitochondrial energy metabolism (Wikipedia). Cardiolipin biosynthesis occurs mainly in the mitochondria, but there also exists an alternative synthesis route for CDP-diacylglycerol that takes place in the endoplasmic reticulum. This second route may supplement this pathway. All membrane-localized enzymes are coloured dark green in the image. First, dihydroxyacetone phosphate (or glycerone phosphate) from glycolysis is used by the cytosolic enzyme glycerol-3-phosphate dehydrogenase [NAD(+)] to synthesize sn-glycerol 3-phosphate. Second, the mitochondrial outer membrane enzyme glycerol-3-phosphate acyltransferase esterifies an acyl-group to the sn-1 position of sn-glycerol 3-phosphate to form 1-acyl-sn-glycerol 3-phosphate (lysophosphatidic acid or LPA). Third, the enzyme 1-acyl-sn-glycerol-3-phosphate acyltransferase converts LPA into phosphatidic acid (PA or 1,2-diacyl-sn-glycerol 3-phosphate) by esterifying an acyl-group to the sn-2 position of the glycerol backbone. PA is then transferred to the inner mitochondrial membrane to continue cardiolipin synthesis. Fourth, magnesium-dependent phosphatidate cytidylyltransferase catalyzes the conversion of PA into CDP-diacylglycerol. Fifth, CDP-diacylglycerol--glycerol-3-phosphate 3-phosphatidyltransferase synthesizes phosphatidylglycerophosphate (PGP). Sixth, phosphatidylglycerophosphatase and protein-tyrosine phosphatase dephosphorylates PGP to form phosphatidylglycerol (PG). Last, cardiolipin synthase catalyzes the synthesis of cardiolipin by transferring a phosphatidyl group from a second CDP-diacylglycerol to PG. It requires a divalent metal cation cofactor.

References
PMID 16678169, PMID 21173190, PMID 22409430, PMID 18238778, PMID 16460752, PMID 24549054, PMID 7772607, PMID 14702039, PMID 17974005